EMBL GEMs Staphylococcus aureus subsp aureus NCTC 8325: Exchange and demand reactions
Organism: Staphylococcus aureus subsp aureus NCTC 8325
147 reactions.

Boundary reactions, extracellular space, both ways: (S)-Propane-1,2-diol; D-Glucose; H2O; 2',3'-Cyclic AMP; 2',3'-Cyclic CMP; 2',3'-Cyclic GMP; Meso-2,6-Diaminoheptanedioate; 2-Dehydro-D-gluconate; H+; 2-Oxobutanoate; 2-Phosphoglycolate; L-Leucine; L-alanine-D-glutamate-meso-2,6-diaminoheptanedioate; L-Alanine; Chloride; L-alanine-D-glutamate-meso-2,6-diaminoheptanedioate-D-alanine; L Arabinitol; 4-Aminobutanoate; Acetaldehyde; N-Acetyl-D-glucosamine; Choline; N-Acetylmuramate; N-Acetylneuraminate; Phosphate; Riboflavin; R Acetoin; Adenosine; Ammonium; 2-Oxoglutarate; L-Malate; D-Alanyl-D-alanine; D-Alanine; Glycine; L-Serine; L-Arginine; Cys-Gly; Maltose; N-Acetyl-D-glucosamine(anhydrous)N-Acetylmuramic acid; D Arabinose; Fe3+; L-Lysine; Ornithine; Potassium; L-Proline; Beta-Alanine; Methanol; Calcium; 1,5-Diaminopentane; Citrate; Magnesium; Mn2+; Co2+; Zinc; Formate; CO2; L-Carnitine; Cu2+; O2; L-Glutamate; Cytidine; Deoxyribose; D-Serine; D-Galacturonate; Ethanolamine; D-Fructose 6-phosphate; Fe2+; Ferrichrome; Ferrichrome minus Fe(III); Ferrioxamine-B-fe; Ferrioxamine-B; D-Fructose; Sn-Glycero-3-phosphocholine; Sn-Glycero-3-phospho-1-inositol; Glycerophosphoserine; D-Glucose 6-phosphate; D-Galactose; D-Glucosamine 6-phosphate; Reduced glutathione; D-Gluconate; D-Glucarate; D-Glucuronate; Glycerol 3-phosphate; D-Glyceraldehyde; Glycine betaine; Glycerol; Guanosine; Guanine; Hydrogen sulfide; L-Histidine; 4-Hydroxyphenylacetate; Hypoxanthine; Isocitrate; Indole 3 acetaldehyde; L-Isoleucine; Myo-Inositol; Lactose; L-Lactate; D-Mannose 1-phosphate; D-Mannose 6-phosphate; D-Mannose; Two linked disacharide pentapeptide murein units (uncrosslinked, middle of chain); Two disacharide linked murein units, pentapeptide crosslinked tetrapeptide (A2pm->D-ala) (middle of chain); Two disacharide linked murein units, pentapeptide corsslinked tripeptide (A2pm->A2pm) (middle of chain); Three linked disacharide pentapeptide murein units (uncrosslinked, middle of chain); Three disacharide linked murein units (pentapeptide crosslinked tetrapeptide (A2pm->D-ala) tetrapeptide corsslinked tetrapeptide (A2pm->D-ala)) (middle of chain); Two disacharide linked murein units, tetrapeptide corsslinked tetrapeptide (A2pm->D-ala) (middle of chain); Three disacharide linked murein units (tetrapeptide crosslinked tetrapeptide (A2pm->D-ala) & tetrapeptide corsslinked tetrapeptide (A2pm->D-ala)) (middle of chain); Two linked disacharide pentapeptide and tetrapeptide murein units (uncrosslinked, middle of chain); Two linked disacharide tetrapeptide murein units (uncrosslinked, middle of chain); Two linked disacharide tetrapeptide and tripeptide murein units (uncrosslinked, middle of chain); Two linked disacharide pentapeptide and tripeptide murein units (uncrosslinked, middle of chain); Melibiose; L-Methionine; L Methionine S oxide; L methionine R oxide; D-Mannitol; Molybdate; Undecaprenyl-diphospho-N-acetylmuramoyl-(N-acetylglucosamine)-L-ala-D-glu-meso-2,6-diaminopimeloyl-D-ala-D-ala; Undecaprenyl diphosphate; NMN; Nitrite; Nitrate; Nitric oxide; Uridine; Phthiocerol dimycocerosate A (Mtb); O-Phospho-L-serine; Putrescine; L-Valine; Raffinose; Ribitol; Spermidine; Urea; D-Ribose; D-Sorbitol; Sulfur; Sucrose; Thymidine; Trimethylamine; Trimethylamine N-oxide; Trehalose; Uracil; Xanthine.
Boundary reactions, cytosol, leaves the system: 4-Hydroxy-benzyl alcohol; Bis-molybdopterin guanine dinucleotide; Heme O; 4-hydroxy-5-methyl-3(2H)-furanone; Siroheme.